One subsystem of Arabidopsis (sysbiolux/ISB705MetabolicNetworkModeling), a genome-scale metabolic model of Arabidopsis thaliana: 25 reactions and 15 genes.
The model file names no subsystems; reactions are grouped by the subsystem or pathway that their identifiers have in BiGG, VMH, KEGG or MetaCyc, so a group may be only a fragment of its pathway.

1. 3-oxoacyl-(acyl-carrier protein) reductase, chloroplast / 3-ketoacyl-acyl carrier protein reductase
   3-Oxostearoyl-CoA + H+_x + NADPH -> 3-Hydroxyoctadecanoyl-CoA + NADP+
   Genes: AT1G24360 or AT1G63380 or AT3G03980 or AT3G04000 or AT4G13180

2. PAS2 (PASTICCINO 2)
   3-Hydroxyoctadecanoyl-CoA -> (2E)-Octadecenoyl-CoA + H2O_x
   Genes: PAS2 [AT5G10480]

3. acyl-CoA thioesterase family protein
   H2O_x + Stearoyl-CoA -> CoA_x + Octadecanoic acid
   Genes: AT1G01710

4. acyl-CoA thioesterase family protein
   Eicosanoyl-CoA + H2O_x -> CoA_x + Icosanoic acid
   Genes: AT1G01710

5. acyl-CoA thioesterase family protein
   H2O_x + Oleoyl-CoA -> (9Z)-Octadecenoic acid + CoA_x
   Genes: AT1G01710

6. acyl-CoA thioesterase family protein
   H2O_x + Linoleoyl-CoA -> CoA_x + Linoleate
   Genes: AT1G01710

7. acyl-CoA thioesterase family protein
   (9Z,12Z,15Z)-Octadecatrienoyl-CoA + H2O_x -> (9Z,12Z,15Z)-Octadecatrienoic acid + CoA_x
   Genes: AT1G01710

8. acyl-CoA thioesterase family protein
   (5Z,8Z,11Z,14Z,17Z)-Icosapentaenoyl-CoA + H2O_x -> (5Z,8Z,11Z,14Z,17Z)-Icosapentaenoic acid + CoA_x
   Genes: AT1G01710

9. acyl-CoA thioesterase family protein
   (4Z,7Z,10Z,13Z,16Z,19Z)-Docosahexaenoyl-CoA + H2O_x -> (4Z,7Z,10Z,13Z,16Z,19Z)-Docosahexaenoic acid + CoA_x
   Genes: AT1G01710

10. acyl-CoA thioesterase family protein
   H2O_x + gamma-Linolenoyl-CoA -> (6Z,9Z,12Z)-Octadecatrienoic acid + CoA_x
   Genes: AT1G01710

11. acyl-CoA thioesterase family protein
   8,11,14-Eicosatrienoyl-CoA + H2O_x -> (8Z,11Z,14Z)-Icosatrienoic acid + CoA_x
   Genes: AT1G01710

12. acyl-CoA thioesterase family protein
   Arachidonyl-CoA + H2O_x -> (5Z,8Z,11Z,14Z)-Icosatetraenoic acid + CoA_x
   Genes: AT1G01710

13. acyl-CoA thioesterase family protein
   Docosanoyl-CoA + H2O_x -> CoA_x + Docosanoic acid
   Genes: AT4G00520

14. acyl-CoA thioesterase family protein
   H2O_x + Tetracosanoyl-CoA -> CoA_x + Tetracosanoic acid
   Genes: AT4G00520

15. acyl-CoA thioesterase family protein
   H2O_x + Icosenoyl-CoA -> CoA_x + Icosenoic acid
   Genes: AT4G00520

16. acyl-CoA thioesterase family protein
   Docosenoyl-CoA + H2O_x -> (13Z)-Docosenoic acid + CoA_x
   Genes: AT4G00520

17. acyl-CoA thioesterase family protein
   H2O_x + Tetracosenoyl-CoA -> (15Z)-Tetracosenoic acid + CoA_x
   Genes: AT4G00520

18. acyl-CoA thioesterase family protein
   (7Z,10Z,13Z,16Z,19Z)-Docosapentaenoyl-CoA + H2O_x -> (7Z,10Z,13Z,16Z,19Z)-Docosa-7,10,13,16,19-pentaenoic acid + CoA_x
   Genes: AT4G00520

19. acyl-CoA thioesterase family protein
   (11Z,14Z)-Icosadienoyl-CoA + H2O_x -> CoA_x + Icosadienoic acid
   Genes: AT4G00520

20. acyl-CoA thioesterase family protein
   (7Z,10Z,13Z,16Z)-Docosatetraenoyl-CoA + H2O_x -> 7,10,13,16-Docosatetraenoic acid + CoA_x
   Genes: AT4G00520

21. acyl-CoA thioesterase family protein
   (11Z,14Z,17Z)-Icosatrienoyl-CoA + H2O_x -> CoA_x + Icosatrienoic acid
   Genes: AT4G00520

22. acyl-CoA thioesterase family protein
   (13Z,16Z)-Docosadi-13,16-enoyl-CoA + H2O_x -> 13,16-Docosadienoic acid + CoA_x
   Genes: AT4G00520

23. ATTSC13/CER10/ECR/TSC13 (ENOYL-COA REDUCTASE); 3-oxo-5-alpha-steroid 4-dehydrogenase/ fatty acid elongase/ trans-2-enoyl-CoA reductase (NADPH)
   (2E)-Octadecenoyl-CoA + H+_x + NADPH -> NADP+ + Stearoyl-CoA
   Genes: CER10 [AT3G55360]

24. ACX3 (ACYL-COA OXIDASE 3); acyl-CoA oxidase
   (6Z,9Z,12Z,15Z,18Z,21Z)-Tetracosahexaenoyl-CoA + FAD -> (2E,6Z,9Z,12Z,15Z,18Z,21Z)-Tetracosahepta-2,6,9,12,15,18,21-enoyl-CoA + FADH2
   Genes: ACX3 [AT1G06290] or ACX6 [AT1G06310] or ACX5 [AT2G35690] or ACX4 [AT3G51840] or ACX1 [AT4G16760] or ACX2 [AT5G65110]

25. ACX3 (ACYL-COA OXIDASE 3); acyl-CoA oxidase
   (6Z,9Z,12Z,15Z,18Z)-Tetracosapentaenoyl-CoA + FAD -> (2E,6Z,9Z,12Z,15Z,18Z)-Tetracosahexa-2,6,9,12,15,18-enoyl-CoA + FADH2
   Genes: ACX3 [AT1G06290] or ACX6 [AT1G06310] or ACX5 [AT2G35690] or ACX4 [AT3G51840] or ACX1 [AT4G16760] or ACX2 [AT5G65110]

Subsystem: Biosynthesis of unsaturated fatty acids